1671629.0 (lanl/friendlyNets): molybdenum cofactor biosynthesis
Organism: Syntrophomonas sp. DTU018
7 reactions and 12 genes.
The model file names no subsystems; reactions are grouped by the subsystem or pathway that their identifiers have in BiGG, VMH, KEGG or MetaCyc, so a group may be only a fragment of its pathway.

1. ATP phosphohydrolase (molybdate-importing), EC 3.6.3.29, 3.A.1.8.-
   Molybdate [extracellular space] + H2O [cytosol] + ATP [cytosol] -> Molybdate [cytosol] + ADP [cytosol] + Phosphate [cytosol] + H+ [cytosol]
   Genes: HCF71371.1 or HCF71379.1

2. adenylyl-molybdopterin:molybdate molybdate transferase (AMP-forming), EC 2.10.1.1
   5'-O-{[({[(5aR,8R,9aR)-2-amino-4-oxo-6-sulfanyl-7-sulfido-3,5,5a,8,9a,10-hexahydro-4H-pyrano[3,2-g]pteridin-8-yl]methoxy}phosphinato)oxy]phosphinato}adenosine + H+ + Molybdate -> Mo-molybdopterin + H2O + AMP  (cytosol)
   Genes: HCF71407.1 or HCF70672.1 or HCF70673.1

3. rxn45425_c0, EC 4.1.99.22
   A(H2) + S-Adenosyl-L-methionine + GTP <-> 5'-Deoxyadenosine + an oxidized electron carrier + (8S)-3',8-cyclo-7,8-dihydroguanosine 5'-triphosphate + L-Methionine + H+  (cytosol)
   Genes: HCF71357.1 or HCF70342.1

4. rxn45996_c0, EC 4.6.1.17
   H2O + (8S)-3',8-cyclo-7,8-dihydroguanosine 5'-triphosphate <-> PPi + 8-amino-2,12,12-trihydroxy-4,4a,5a,6,9,10,11,11a,12,12a-decahydro-[1,3,2]dioxaphosphinino[4',5':5,6]pyrano[3,2-g]pteridine 2-oxide  (cytosol)
   Genes: HCF71359.1 or HCF70343.1 or HCF71358.1

5. rxn41896_c0, EC 2.8.1.12
   8-amino-2,12,12-trihydroxy-4,4a,5a,6,9,10,11,11a,12,12a-decahydro-[1,3,2]dioxaphosphinino[4',5':5,6]pyrano[3,2-g]pteridine 2-oxide + 2 Thiocarboxylated-MPT-synthases + H2O <-> Molybdopterin + 2 C-terminal Gly-Gly residue + 4 H+  (cytosol)
   Genes: HCF71145.1

6. thiocarboxylated molybdopterin synthase:cyclic pyranopterin monophosphate sulfurtransferase, EC 2.8.1.12
   2 MPT-Synthases + Molybdopterin -> H2O + 8-amino-2,12,12-trihydroxy-4,4a,5a,6,9,10,11,11a,12,12a-decahydro-[1,3,2]dioxaphosphinino[4',5':5,6]pyrano[3,2-g]pteridine 2-oxide + 2 Thiocarboxylated-MPT-synthases  (cytosol)
   Genes: HCF71145.1

7. ATP:molybdopterin adenylyltransferase, EC 2.7.7.75
   ATP + Molybdopterin <-> PPi + 5'-O-{[({[(5aR,8R,9aR)-2-amino-4-oxo-6-sulfanyl-7-sulfido-3,5,5a,8,9a,10-hexahydro-4H-pyrano[3,2-g]pteridin-8-yl]methoxy}phosphinato)oxy]phosphinato}adenosine  (cytosol)
   Genes: HCF71360.1